Peptidoglycan biosynthesis in Lactiplantibacillus paraplantarum
Subsystem of Lactobacillus paraplantarum strain CRL 1905 (Tjmoutinho/Lactobacillus), a genome-scale metabolic model of Lactiplantibacillus paraplantarum. It holds 6 reactions and 3 genes.
The model file names no subsystems; reactions are grouped by the subsystem or pathway that their identifiers have in BiGG, VMH, KEGG or MetaCyc, so a group may be only a fragment of its pathway.

1. Undecaprenyl-diphosphate phosphohydrolase, EC 3.6.1.27
   H2O + Bactoprenyl diphosphate => Phosphate + 2 H+ + Undecaprenylphosphate  (cytosol)

2. UDPMurAc(oyl-L-Ala-D-gamma-Glu-L-Lys-D-Ala-D-Ala):undecaprenyl-phosphate phospho-N-acetylmuramoyl-pentapeptide-transferase, EC 2.7.8.13
   Undecaprenylphosphate + UDPMurAc(oyl-L-Ala-D-gamma-Glu-L-Lys-D-Ala-D-Ala) <=> UMP + MurAc(oyl-L-Ala-D-gamma-Glu-L-Lys-D-Ala-D-Ala)-diphospho- undecaprenol  (cytosol)
   Genes: 60520_._4_._peg_._173

3. UDP-N-acetylmuramoyl-L-alanyl-gamma-D-glutamyl-meso-2,6-diaminopimeloyl-D-alanyl-D-alanine:undecaprenyl-phosphate phospho-N-acetylmuramoyl-pentapeptide-transferase, EC 2.7.8.13
   Undecaprenylphosphate + UDP-N-acetylmuramoyl-L-alanyl-D-glutamyl-6-carboxy-L-lysyl-D-alanyl- D-alanine <=> UMP + Undecaprenyl-diphospho-N-acetylmuramoyl-L-alanyl-D-glutamyl-meso-2-6-diaminopimeloyl-D-alanyl-D-alanine  (cytosol)
   Genes: 60520_._4_._peg_._173

4. UDP-N-acetyl-D-glucosamine:undecaprenyl-diphospho-N-acetylmuramoyl-L-alanyl-gamma-D-glutamyl-meso-2,6-diaminopimeloyl-D-alanyl-D-alanine 4-beta-N-acetylglucosaminlytransferase, EC 2.4.1.227
   UDP-N-acetylglucosamine + Undecaprenyl-diphospho-N-acetylmuramoyl-L-alanyl-D-glutamyl-meso-2-6-diaminopimeloyl-D-alanyl-D-alanine <=> UDP + Undecaprenyl-diphospho-N-acetylmuramoyl--N-acetylglucosamine-L-ala-D-glu-meso-2-6-diaminopimeloyl-D-ala-D-ala  (cytosol)
   Genes: 60520_._4_._peg_._171

5. UDP-N-acetyl-D-glucosamine:N-acetyl-alpha-D-muramyl(oyl-L-Ala-gamma-D-Glu-L-Lys-D-Ala-D-Ala)-diphosphoundecaprenol 4-beta-N-acetylglucosaminlytransferase, EC 2.4.1.227
   UDP-N-acetylglucosamine + MurAc(oyl-L-Ala-D-gamma-Glu-L-Lys-D-Ala-D-Ala)-diphospho- undecaprenol <=> UDP + Undecaprenyl-diphospho-N-acetylmuramoyl-(N-acetylglucosamine)-L-alanyl-gamma-D-glutamyl-L-lysyl-D-alanyl-D-alanine  (cytosol)
   Genes: 60520_._4_._peg_._171

6. Undecaprenyl-diphospho-N-acetylmuramoyl-(N-acetylglucosamine)-L-alanyl-gamma-D-glutamyl-L-lysyl-D-alanyl-D-alanine:ammonia ligase (ADP-forming), EC 6.3.5.-
   ATP + NH3 + Undecaprenyl-diphospho-N-acetylmuramoyl-(N-acetylglucosamine)-L-alanyl-gamma-D-glutamyl-L-lysyl-D-alanyl-D-alanine => ADP + Phosphate + H+ + Undecaprenyl-diphospho-N-acetylmuramoyl-(N-acetylglucosamine)-L-alanyl-D-isoglutaminyl-L-lysyl-D-alanyl-D-alanine  (cytosol)
   Genes: 60520_._4_._peg_._1353